Metabolic pathways - Parasedimentitalea marina (part 3 of 9)
KEGG pathway sedi01100
Organism: Parasedimentitalea marina (Prokaryotes > Bacteria > Alphaproteobacteria > Parasedimentitalea)
Genes are placed on KEGG's reference pathway by orthology. The organism may not use every step.

Pyrimidine ribonucleotide biosynthesis, UMP => UDP/UTP,CDP/CTP (module M00052, complete in this genome):
1) UMP <=> UDP. ATP + UMP <=> ADP + UDP (R00158, EC 2.7.4.22). Catalysed by uridylate kinase: EBB79_11000.
2) UDP <=> UTP. ATP + UDP <=> ADP + UTP (R00156, EC 2.7.4.6). Catalysed by nucleoside-diphosphate kinase: EBB79_09680.
3) UTP <=> CTP. ATP + UTP + Ammonia <=> ADP + Orthophosphate + CTP (R00571, EC 6.3.4.2). Catalysed by CTP synthase: EBB79_15475. Alternatively: ATP + UTP + L-Glutamine + H2O <=> ADP + Orthophosphate + CTP + L-Glutamate (R00573, EC 6.3.4.2). Catalysed by CTP synthase: EBB79_15475.
4) CTP <=> CDP. ATP + CDP <=> ADP + CTP (R00570, EC 2.7.4.6). Catalysed by nucleoside-diphosphate kinase: EBB79_09680.

NAD biosynthesis, aspartate => quinolinate => NAD (module M00115, complete in this genome):
1) L-Aspartate <=> Iminoaspartate. L-Aspartate + Oxygen <=> Iminoaspartate + Hydrogen peroxide (R00481, EC 1.4.3.16). Catalysed by L-aspartate oxidase: EBB79_22630.
2) Iminoaspartate <=> Quinolinate. Quinolinate + 2 H2O + Orthophosphate <=> Iminoaspartate + Glycerone phosphate (R04292, EC 2.5.1.72). Catalysed by quinolinate synthase: nadA (EBB79_22625).
3) Quinolinate <=> Nicotinate D-ribonucleotide. Nicotinate D-ribonucleotide + Diphosphate + CO2 <=> Quinolinate + 5-Phospho-alpha-D-ribose 1-diphosphate (R03348, EC 2.4.2.19). Catalysed by nicotinate-nucleotide pyrophosphorylase (carboxylating): nadC (EBB79_22635).
4) Nicotinate D-ribonucleotide <=> Deamino-NAD+. ATP + Nicotinate D-ribonucleotide <=> Diphosphate + Deamino-NAD+ (R03005, EC 2.7.7.18). Catalysed by nicotinate-nucleotide adenylyltransferase: EBB79_17525.
5) Deamino-NAD+ <=> NAD+. ATP + Deamino-NAD+ + Ammonia <=> AMP + Diphosphate + NAD+ (R00189, EC 6.3.1.5). Catalysed by NAD+ synthase: EBB79_17615.

Pentose phosphate pathway, non-oxidative phase, fructose-6P => ribose-5P (module M00007, complete in this genome):
1) D-Fructose 6-phosphate + D-Glyceraldehyde 3-phosphate <=> D-Erythrose 4-phosphate + D-Xylulose 5-phosphate (R01067, EC 2.2.1.1). Catalysed by transketolase: tkt (EBB79_09715).
2) D-Erythrose 4-phosphate + D-Fructose 6-phosphate <=> Sedoheptulose 7-phosphate + D-Glyceraldehyde 3-phosphate. Sedoheptulose 7-phosphate + D-Glyceraldehyde 3-phosphate <=> D-Erythrose 4-phosphate + D-Fructose 6-phosphate (R08575, EC 2.2.1.2). Catalysed by transaldolase: fsa (EBB79_04180).
3) Sedoheptulose 7-phosphate + D-Glyceraldehyde 3-phosphate <=> D-Ribose 5-phosphate + D-Xylulose 5-phosphate (R01641, EC 2.2.1.1). Catalysed by transketolase: tkt.
4) D-Xylulose 5-phosphate <=> D-Ribulose 5-phosphate. D-Ribulose 5-phosphate <=> D-Xylulose 5-phosphate (R01529, EC 5.1.3.1). Catalysed by ribulose-phosphate 3-epimerase: EBB79_02485.
5) D-Ribulose 5-phosphate <=> D-Ribose 5-phosphate. D-Ribose 5-phosphate <=> D-Ribulose 5-phosphate (R01056, EC 5.3.1.6). Catalysed by ribose 5-phosphate isomerase A: rpiA (EBB79_15415).

Coenzyme A biosynthesis, pantothenate => CoA (module M00120, complete in this genome):
1) Pantothenate <=> D-4'-Phosphopantothenate. ATP + Pantothenate <=> ADP + D-4'-Phosphopantothenate (R03018, EC 2.7.1.33). Catalysed by type III pantothenate kinase: EBB79_06685.
2) D-4'-Phosphopantothenate <=> (R)-4'-Phosphopantothenoyl-L-cysteine. CTP + D-4'-Phosphopantothenate + L-Cysteine <=> CMP + Diphosphate + (R)-4'-Phosphopantothenoyl-L-cysteine (R04231, EC 6.3.2.5). Catalysed by phosphopantothenoylcysteine decarboxylase / phosphopantothenate---cysteine ligase: coaBC (EBB79_17720).
3) (R)-4'-Phosphopantothenoyl-L-cysteine <=> Pantetheine 4'-phosphate. (R)-4'-Phosphopantothenoyl-L-cysteine <=> Pantetheine 4'-phosphate + CO2 (R03269, EC 4.1.1.36). Catalysed by phosphopantothenoylcysteine decarboxylase / phosphopantothenate---cysteine ligase: coaBC.
4) Pantetheine 4'-phosphate <=> Dephospho-CoA. ATP + Pantetheine 4'-phosphate <=> Diphosphate + Dephospho-CoA (R03035, EC 2.7.7.3). Catalysed by pantetheine-phosphate adenylyltransferase: EBB79_15295.
5) Dephospho-CoA <=> CoA. ATP + Dephospho-CoA <=> ADP + CoA (R00130, EC 2.7.1.24). Catalysed by dephospho-CoA kinase: coaE (EBB79_20705).

Biotin biosynthesis, pimeloyl-ACP/CoA => biotin (module M00123, complete in this genome):
1) Pimeloyl-[acyl-carrier protein] <=> 8-Amino-7-oxononanoate. Pimeloyl-[acyl-carrier protein] + L-Alanine <=> 8-Amino-7-oxononanoate + Acyl-carrier protein + CO2 (R10124, EC 2.3.1.47). Catalysed by 8-amino-7-oxononanoate synthase: EBB79_05740.
2) New starting compound: Pimeloyl-CoA <=> 8-Amino-7-oxononanoate. Pimeloyl-CoA + L-Alanine <=> 8-Amino-7-oxononanoate + CoA + CO2 (R03210, EC 2.3.1.47). Catalysed by 8-amino-7-oxononanoate synthase: EBB79_05740.
3) 8-Amino-7-oxononanoate <=> 7,8-Diaminononanoate. S-Adenosyl-L-methionine + 8-Amino-7-oxononanoate <=> S-Adenosyl-4-methylthio-2-oxobutanoate + 7,8-Diaminononanoate (R03231, EC 2.6.1.62). Catalysed by adenosylmethionine---8-amino-7-oxononanoate aminotransferase: bioA (EBB79_05750).
4) 7,8-Diaminononanoate <=> Dethiobiotin. ATP + 7,8-Diaminononanoate + CO2 <=> ADP + Orthophosphate + Dethiobiotin (R03182, EC 6.3.3.3). Catalysed by dethiobiotin synthetase: bioD (EBB79_05745).
5) Dethiobiotin <=> Biotin. Dethiobiotin + Sulfur donor + 2 S-Adenosyl-L-methionine + 2 e- + 2 H+ <=> Biotin + 2 L-Methionine + 2 5'-Deoxyadenosine (R01078, EC 2.8.1.6). Catalysed by biotin synthase: bioB (EBB79_05735).

Galactonate degradation, De Ley-Doudoroff pathway, galactonate => glycerate-3P (module M00552, complete in this genome):
1) D-Galactonate <=> 2-Dehydro-3-deoxy-D-galactonate. D-Galactonate <=> 2-Dehydro-3-deoxy-D-galactonate + H2O (R03033, EC 4.2.1.6). Catalysed by galactonate dehydratase: EBB79_02595.
2) 2-Dehydro-3-deoxy-D-galactonate <=> 2-Dehydro-3-deoxy-6-phospho-D-galactonate. ATP + 2-Dehydro-3-deoxy-D-galactonate <=> ADP + 2-Dehydro-3-deoxy-6-phospho-D-galactonate (R03387, EC 2.7.1.58). Catalysed by 2-dehydro-3-deoxygalactonokinase: EBB79_05245.
3) 2-Dehydro-3-deoxy-6-phospho-D-galactonate <=> D-Glyceraldehyde 3-phosphate. 2-Dehydro-3-deoxy-6-phospho-D-galactonate <=> Pyruvate + D-Glyceraldehyde 3-phosphate (R01064, EC 4.1.2.21). Catalysed by 2-dehydro-3-deoxyphosphogalactonate aldolase: EBB79_05240.
4) D-Glyceraldehyde 3-phosphate <=> 3-Phospho-D-glyceroyl phosphate. D-Glyceraldehyde 3-phosphate + Orthophosphate + NAD+ <=> 3-Phospho-D-glyceroyl phosphate + NADH + H+ (R01061, EC 1.2.1.12). Catalysed by glyceraldehyde 3-phosphate dehydrogenase (phosphorylating): gap (EBB79_03845), gap (EBB79_09700), EBB79_15960.
5) 3-Phospho-D-glyceroyl phosphate <=> 3-Phospho-D-glycerate. ATP + 3-Phospho-D-glycerate <=> ADP + 3-Phospho-D-glyceroyl phosphate (R01512, EC 2.7.2.3). Catalysed by phosphoglycerate kinase: EBB79_12105.

Molybdenum cofactor biosynthesis, GTP => molybdenum cofactor (module M00880, complete in this genome):
1) GTP <=> (8S)-3',8-Cyclo-7,8-dihydroguanosine 5'-triphosphate. GTP + S-Adenosyl-L-methionine + Reduced acceptor <=> (8S)-3',8-Cyclo-7,8-dihydroguanosine 5'-triphosphate + 5'-Deoxyadenosine + L-Methionine + Acceptor (R09394, EC 4.1.99.22). Catalysed by GTP 3',8-cyclase: moaA (EBB79_06505).
2) (8S)-3',8-Cyclo-7,8-dihydroguanosine 5'-triphosphate <=> Precursor Z. (8S)-3',8-Cyclo-7,8-dihydroguanosine 5'-triphosphate + H2O <=> Precursor Z + Diphosphate (R11372, EC 4.6.1.17). Catalysed by cyclic pyranopterin monophosphate synthase: moaC (EBB79_09850).
3) Precursor Z <=> Molybdopterin. Precursor Z + 2 Thiocarboxy-[sulfur-carrier protein] <=> Molybdopterin + 2 Sulfur-carrier protein (R09395, EC 2.8.1.12). Catalysed by molybdopterin synthase catalytic subunit: EBB79_17965.
4) Molybdopterin <=> Adenylated molybdopterin. ATP + Molybdopterin <=> Diphosphate + Adenylated molybdopterin (R09726, EC 2.7.7.75). Catalysed by molybdopterin adenylyltransferase: moaB (EBB79_01915).
5) Adenylated molybdopterin <=> Molybdoenzyme molybdenum cofactor. Adenylated molybdopterin + Molybdate <=> Molybdoenzyme molybdenum cofactor + AMP + H2O (R09735, EC 2.10.1.1). Catalysed by molybdopterin molybdotransferase: EBB79_02015, EBB79_09845.

Adenine ribonucleotide biosynthesis, IMP => ADP,ATP (module M00049, complete in this genome):
1) IMP <=> N6-(1,2-Dicarboxyethyl)-AMP. GTP + IMP + L-Aspartate <=> GDP + Orthophosphate + N6-(1,2-Dicarboxyethyl)-AMP (R01135, EC 6.3.4.4). Catalysed by adenylosuccinate synthase: EBB79_15450.
2) N6-(1,2-Dicarboxyethyl)-AMP <=> AMP. N6-(1,2-Dicarboxyethyl)-AMP <=> Fumarate + AMP (R01083, EC 4.3.2.2). Catalysed by adenylosuccinate lyase: EBB79_15155.
3) AMP <=> ADP. ATP + AMP <=> 2 ADP (R00127, EC 2.7.4.3). Catalysed by adenylate kinase: EBB79_01425, EBB79_07820.
4) ADP <=> ATP. ATP + NDP <=> ADP + Nucleoside triphosphate (R00331, EC 2.7.4.6). Catalysed by nucleoside-diphosphate kinase: EBB79_09680.

C1-unit interconversion, prokaryotes (module M00140, complete in this genome):
1) Tetrahydrofolate <=> 5,10-Methylenetetrahydrofolate. 5,10-Methylenetetrahydrofolate + Glycine + H2O <=> Tetrahydrofolate + L-Serine (R00945, EC 2.1.2.1). Catalysed by glycine hydroxymethyltransferase: EBB79_13365.
2) 5,10-Methylenetetrahydrofolate <=> 5,10-Methenyltetrahydrofolate. 5,10-Methylenetetrahydrofolate + NADP+ <=> 5,10-Methenyltetrahydrofolate + NADPH (R01220, EC 1.5.1.5). Catalysed by methylenetetrahydrofolate dehydrogenase (NADP+) / methenyltetrahydrofolate cyclohydrolase: folD (EBB79_04300).
3) 5,10-Methenyltetrahydrofolate <=> 10-Formyltetrahydrofolate. 5,10-Methenyltetrahydrofolate + H2O <=> 10-Formyltetrahydrofolate + H+ (R01655, EC 3.5.4.9). Catalysed by methylenetetrahydrofolate dehydrogenase (NADP+) / methenyltetrahydrofolate cyclohydrolase: folD.
4) 10-Formyltetrahydrofolate <=> Tetrahydrofolate. Tetrahydrofolate + Formate + ATP <=> ADP + Orthophosphate + 10-Formyltetrahydrofolate (R00943, EC 6.3.4.3). Catalysed by formate--tetrahydrofolate ligase: EBB79_04290.

Entner-Doudoroff pathway, glucose-6P => glyceraldehyde-3P + pyruvate (module M00008, complete in this genome):
1) beta-D-Glucose 6-phosphate <=> D-Glucono-1,5-lactone 6-phosphate. beta-D-Glucose 6-phosphate + NADP+ <=> D-Glucono-1,5-lactone 6-phosphate + NADPH + H+ (R02736, EC 1.1.1.363, 1.1.1.49). Catalysed by glucose-6-phosphate 1-dehydrogenase: zwf (EBB79_03680).
2) D-Glucono-1,5-lactone 6-phosphate <=> 6-Phospho-D-gluconate. D-Glucono-1,5-lactone 6-phosphate + H2O <=> 6-Phospho-D-gluconate (R02035, EC 3.1.1.31). Catalysed by 6-phosphogluconolactonase: pgl (EBB79_10250).
3) 6-Phospho-D-gluconate <=> 2-Dehydro-3-deoxy-6-phospho-D-gluconate. 6-Phospho-D-gluconate <=> 2-Dehydro-3-deoxy-6-phospho-D-gluconate + H2O (R02036, EC 4.2.1.12). Catalysed by phosphogluconate dehydratase: EBB79_03675.
4) 2-Dehydro-3-deoxy-6-phospho-D-gluconate <=> D-Glyceraldehyde 3-phosphate + Pyruvate (R05605, EC 4.1.2.14). Catalysed by 2-dehydro-3-deoxyphosphogluconate aldolase / (4S)-4-hydroxy-2-oxoglutarate aldolase: eda (EBB79_01695), EBB79_03670.

Leucine biosynthesis, 2-oxoisovalerate => 2-oxoisocaproate (module M00432, complete in this genome):
1) 3-Methyl-2-oxobutanoic acid + Acetyl-CoA <=> alpha-Isopropylmalate. alpha-Isopropylmalate + CoA <=> Acetyl-CoA + 3-Methyl-2-oxobutanoic acid + H2O (R01213, EC 2.3.3.13). Catalysed by 2-isopropylmalate synthase: EBB79_09950, EBB79_17645.
2) alpha-Isopropylmalate => (2R,3S)-3-Isopropylmalate. alpha-Isopropylmalate <=> 2-Isopropylmaleate + H2O (R03968, EC 4.2.1.33). Catalysed by 3-isopropylmalate/(R)-2-methylmalate dehydratase large subunit: leuC (EBB79_00555); 3-isopropylmalate/(R)-2-methylmalate dehydratase small subunit: leuD (EBB79_00550). Then: (2R,3S)-3-Isopropylmalate <=> 2-Isopropylmaleate + H2O (R04001, EC 4.2.1.33). Catalysed by 3-isopropylmalate/(R)-2-methylmalate dehydratase large subunit: leuC; 3-isopropylmalate/(R)-2-methylmalate dehydratase small subunit: leuD.
3) (2R,3S)-3-Isopropylmalate <=> 4-Methyl-2-oxopentanoate. (2R,3S)-3-Isopropylmalate + NAD+ <=> (2S)-2-Isopropyl-3-oxosuccinate + NADH + H+ (R04426, EC 1.1.1.85). Catalysed by 3-isopropylmalate dehydrogenase: leuB (EBB79_00525). Then: 4-Methyl-2-oxopentanoate + CO2 <=> (2S)-2-Isopropyl-3-oxosuccinate (R01652). Non-enzymatic.

Fatty acid biosynthesis, initiation (module M00082, complete in this genome):
1) Acetyl-CoA <=> Malonyl-CoA. ATP + Acetyl-CoA + HCO3- <=> ADP + Orthophosphate + Malonyl-CoA (R00742, EC 6.4.1.2). Catalysed by acetyl-CoA carboxylase, biotin carboxylase subunit: accC (EBB79_07655); acetyl-CoA carboxylase carboxyl transferase subunit alpha: EBB79_18475; acetyl-CoA carboxylase carboxyl transferase subunit beta: EBB79_00300; acetyl-CoA carboxylase biotin carboxyl carrier protein: accB (EBB79_07660).
2) Malonyl-CoA <=> Malonyl-[acyl-carrier protein]. Malonyl-CoA + Acyl-carrier protein <=> CoA + Malonyl-[acyl-carrier protein] (R01626, EC 2.3.1.39). Catalysed by [acyl-carrier-protein] S-malonyltransferase: fabD (EBB79_12270).
3) From the substrate of step 1: Acetyl-CoA <=> Acetyl-[acyl-carrier protein]. Reaction R01624. No gene is listed for this step.
4) Acetyl-[acyl-carrier protein] + Malonyl-[acyl-carrier protein] <=> Acetoacetyl-[acp]. Reaction R04355 (EBB79_17030, fabF), as in step 1 of module M00083.
  Alternative to steps 3-4: Acetyl-CoA + Malonyl-[acyl-carrier protein] <=> Acetoacetyl-[acp]. Acetyl-CoA + Malonyl-[acyl-carrier protein] <=> Acetoacetyl-[acp] + CoA + CO2 (R10707, EC 2.3.1.180). Catalysed by 3-oxoacyl-[acyl-carrier-protein] synthase III: EBB79_09405, EBB79_18950.

Lipoic acid biosynthesis, plants and bacteria, octanoyl-ACP => dihydrolipoyl-E2/H (module M00881, complete in this genome):
1) Octanoyl-[acp] <=> [Lipoyl-carrier protein E2]-N6-octanoyl-L-lysine. Octanoyl-[acp] + Lipoyl-carrier protein E2 <=> [Lipoyl-carrier protein E2]-N6-octanoyl-L-lysine + Acyl-carrier protein (R12427, EC 2.3.1.181). Catalysed by lipoyl(octanoyl) transferase: lipB (EBB79_16740).
2) [Lipoyl-carrier protein E2]-N6-octanoyl-L-lysine <=> Enzyme N6-(dihydrolipoyl)lysine. [Lipoyl-carrier protein E2]-N6-octanoyl-L-lysine + [Fe-S] cluster scaffold protein carrying a [4Fe-4S]2+ cluster + 2 S-Adenosyl-L-methionine + 2 Reduced [2Fe-2S] ferredoxin + 8 H+ <=> Enzyme N6-(dihydrolipoyl)lysine + [Fe-S] cluster scaffold protein + 2 Hydrogen sulfide + 4 Fe2+ + 2 L-Methionine + 2 5'-Deoxyadenosine + 2 Oxidized [2Fe-2S] ferredoxin (R12423, EC 2.8.1.8). Catalysed by lipoyl synthase: lipA (EBB79_10045).
3) From the substrate of step 1: Octanoyl-[acp] <=> [Glycine cleavage system H]-N6-octanoyl-L-lysine. Octanoyl-[acp] + Glycine cleavage system H <=> [Glycine cleavage system H]-N6-octanoyl-L-lysine + Acyl-carrier protein (R12428, EC 2.3.1.181). Catalysed by lipoyl(octanoyl) transferase: lipB.
4) [Glycine cleavage system H]-N6-octanoyl-L-lysine <=> Dihydrolipoylprotein. [Glycine cleavage system H]-N6-octanoyl-L-lysine + [Fe-S] cluster scaffold protein carrying a [4Fe-4S]2+ cluster + 2 S-Adenosyl-L-methionine + 2 Reduced [2Fe-2S] ferredoxin + 8 H+ <=> Dihydrolipoylprotein + [Fe-S] cluster scaffold protein + 2 Hydrogen sulfide + 4 Fe2+ + 2 L-Methionine + 2 5'-Deoxyadenosine + 2 Oxidized [2Fe-2S] ferredoxin (R12424, EC 2.8.1.8). Catalysed by lipoyl synthase: lipA.

Guanine ribonucleotide degradation, GMP => Urate (module M00959, complete in this genome):
1) GMP <=> Guanosine. GMP + H2O <=> Guanosine + Orthophosphate (R01227, EC 3.1.3.5). Catalysed by 5'/3'-nucleotidase: surE; 5'-nucleotidase / UDP-sugar diphosphatase: EBB79_07500.
2) Guanosine <=> Guanine. Guanosine + Orthophosphate <=> Guanine + alpha-D-Ribose 1-phosphate (R02147, EC 2.4.2.1). Catalysed by purine-nucleoside phosphorylase: deoD; purine-nucleoside/S-methyl-5'-thioadenosine phosphorylase / adenosine deaminase: pgeF.
3) Guanine <=> Xanthine. Guanine + H2O <=> Xanthine + Ammonia (R01676, EC 3.5.4.3). Catalysed by guanine deaminase: guaD (EBB79_14000).
4) Xanthine <=> Urate. Reaction R02103 (xdhA, xdhB), as in step 7 of module M00958.

GDP-L-Col biosynthesis, GDP-Man => GDP-L-Col (module M01017, complete in this genome):
1) GDP-mannose <=> GDP-4-dehydro-6-deoxy-D-mannose. GDP-mannose <=> GDP-4-dehydro-6-deoxy-D-mannose + H2O (R00888, EC 4.2.1.47). Catalysed by GDPmannose 4,6-dehydratase: gmd (EBB79_24545).
2) GDP-4-dehydro-6-deoxy-D-mannose <=> GDP-4-dehydro-3,6-dideoxy-alpha-D-mannose. GDP-4-dehydro-6-deoxy-D-mannose + L-Glutamate <=> GDP-4-dehydro-3,6-dideoxy-alpha-D-mannose + 2-Oxoglutarate + Ammonia (R11409, EC 4.2.1.168). Catalysed by GDP-4-dehydro-6-deoxy-alpha-D-mannose 3-dehydratase: EBB79_24535.
3) GDP-4-dehydro-3,6-dideoxy-alpha-D-mannose <=> GDP-beta-L-colitose. GDP-beta-L-colitose + NAD+ <=> GDP-4-dehydro-3,6-dideoxy-alpha-D-mannose + NADH + H+ (R10420, EC 1.1.1.356). Catalysed by GDP-L-colitose synthase: EBB79_24540. Alternatively: GDP-beta-L-colitose + NADP+ <=> GDP-4-dehydro-3,6-dideoxy-alpha-D-mannose + NADPH + H+ (R10421, EC 1.1.1.356). Catalysed by GDP-L-colitose synthase: EBB79_24540.

Serine biosynthesis, glycerate-3P => serine (module M00020, complete in this genome):
1) 3-Phospho-D-glycerate <=> 3-Phosphonooxypyruvate. 3-Phospho-D-glycerate + NAD+ <=> 3-Phosphonooxypyruvate + NADH + H+ (R01513, EC 1.1.1.95). Catalysed by D-3-phosphoglycerate dehydrogenase / 2-oxoglutarate reductase: EBB79_16495, EBB79_21505.
2) 3-Phosphonooxypyruvate <=> O-Phospho-L-serine. O-Phospho-L-serine + 2-Oxoglutarate <=> 3-Phosphonooxypyruvate + L-Glutamate (R04173, EC 2.6.1.52). Catalysed by phosphoserine aminotransferase: EBB79_21500.
3) O-Phospho-L-serine <=> L-Serine. O-Phospho-L-serine + H2O <=> L-Serine + Orthophosphate (R00582, EC 3.1.3.3). Catalysed by phosphoserine phosphatase: serB (EBB79_21490).

Proline biosynthesis, glutamate => proline (module M00015, complete in this genome):
1) L-Glutamate <=> L-Glutamyl 5-phosphate. ATP + L-Glutamate <=> ADP + L-Glutamyl 5-phosphate (R00239, EC 2.7.2.11). Catalysed by glutamate 5-kinase: EBB79_10490.
2) L-Glutamyl 5-phosphate <=> L-Glutamate 5-semialdehyde. L-Glutamate 5-semialdehyde + Orthophosphate + NADP+ <=> L-Glutamyl 5-phosphate + NADPH + H+ (R03313, EC 1.2.1.41). Catalysed by glutamate-5-semialdehyde dehydrogenase: EBB79_10495.
3) L-Glutamate 5-semialdehyde <=> (S)-1-Pyrroline-5-carboxylate. L-Glutamate 5-semialdehyde <=> (S)-1-Pyrroline-5-carboxylate + H2O (R03314). Non-enzymatic.
4) (S)-1-Pyrroline-5-carboxylate <=> L-Proline. L-Proline + NADP+ <=> (S)-1-Pyrroline-5-carboxylate + NADPH + H+ (R01251, EC 1.5.1.2). Catalysed by pyrroline-5-carboxylate reductase: EBB79_15845, EBB79_19980.

UDP-Glc biosynthesis, Glc => UDP-Glc (module M00549, complete in this genome):
1) alpha-D-Glucose <=> alpha-D-Glucose 6-phosphate. ATP + alpha-D-Glucose <=> ADP + alpha-D-Glucose 6-phosphate (R01786, EC 2.7.1.2). Catalysed by glucokinase: EBB79_16010.
2) alpha-D-Glucose 6-phosphate <=> D-Glucose 1-phosphate. D-Glucose 1-phosphate <=> alpha-D-Glucose 6-phosphate (R00959, EC 5.4.2.2). Catalysed by phosphomannomutase / phosphoglucomutase: EBB79_15720.
3) D-Glucose 1-phosphate <=> UDP-glucose. UTP + D-Glucose 1-phosphate <=> Diphosphate + UDP-glucose (R00289, EC 2.7.7.9). Catalysed by UTP--glucose-1-phosphate uridylyltransferase: galU (EBB79_20355).

Betaine biosynthesis, choline => betaine (module M00555, complete in this genome):
1) Choline <=> Betaine aldehyde. Choline + Acceptor <=> Betaine aldehyde + Reduced acceptor (R01025, EC 1.1.99.1). Catalysed by choline dehydrogenase: EBB79_03480, betA (EBB79_13910).
2) Betaine aldehyde <=> Betaine. Betaine aldehyde + NAD+ + H2O <=> Betaine + NADH + 2 H+ (R02565, EC 1.2.1.8). Catalysed by betaine-aldehyde dehydrogenase: EBB79_13915. Alternatively: Betaine aldehyde + NADP+ + H2O <=> Betaine + NADPH + 2 H+ (R02566, EC 1.2.1.8). Catalysed by betaine-aldehyde dehydrogenase: EBB79_13915.

Assimilatory nitrate reduction, nitrate => ammonia (module M00531, complete in this genome):
1) Nitrate <=> Nitrite. Reaction R00798 (EBB79_19895, napA, EBB79_05810), as in step 1 of module M00529.
2) Nitrite <=> Ammonia. Ammonia + 3 NAD+ + 2 H2O <=> Nitrite + 3 NADH + 3 H+ (R00787, EC 1.7.1.4). Catalysed by nitrite reductase [NAD(P)H] small subunit: nirD (EBB79_19890); nitrite reductase [NAD(P)H] large subunit: EBB79_19885. Alternatively: Ammonia + 3 NADP+ + 2 H2O <=> Nitrite + 3 NADPH + 3 H+ (R00789, EC 1.7.1.4). Catalysed by nitrite reductase [NAD(P)H] small subunit: nirD; nitrite reductase [NAD(P)H] large subunit: EBB79_19885.

Phosphatidylcholine (PC) biosynthesis, PE => PC (module M00091, complete in this genome):
1) Phosphatidylethanolamine <=> Phosphatidyl-N-methylethanolamine. S-Adenosyl-L-methionine + Phosphatidylethanolamine <=> S-Adenosyl-L-homocysteine + Phosphatidyl-N-methylethanolamine (R02056, EC 2.1.1.17). Catalysed by phosphatidylethanolamine/phosphatidyl-N-methylethanolamine N-methyltransferase: EBB79_17375.
2) Phosphatidyl-N-methylethanolamine <=> Phosphatidyl-N-dimethylethanolamine. S-Adenosyl-L-methionine + Phosphatidyl-N-methylethanolamine <=> S-Adenosyl-L-homocysteine + Phosphatidyl-N-dimethylethanolamine (R03424, EC 2.1.1.71). Catalysed by phosphatidylethanolamine/phosphatidyl-N-methylethanolamine N-methyltransferase: EBB79_17375.
3) Phosphatidyl-N-dimethylethanolamine <=> Phosphatidylcholine. S-Adenosyl-L-methionine + Phosphatidyl-N-dimethylethanolamine <=> S-Adenosyl-L-homocysteine + Phosphatidylcholine (R01320, EC 2.1.1.71). Catalysed by phosphatidylethanolamine/phosphatidyl-N-methylethanolamine N-methyltransferase: EBB79_17375.

Phosphatidylethanolamine (PE) biosynthesis, PA => PS => PE (module M00093, complete in this genome):
1) Phosphatidate <=> CDP-diacylglycerol. CTP + Phosphatidate <=> Diphosphate + CDP-diacylglycerol (R01799, EC 2.7.7.41). Catalysed by phosphatidate cytidylyltransferase: EBB79_10985.
2) CDP-diacylglycerol <=> Phosphatidylserine. CDP-diacylglycerol + L-Serine <=> CMP + Phosphatidylserine (R01800, EC 2.7.8.8). Catalysed by CDP-diacylglycerol---serine O-phosphatidyltransferase: pssA (EBB79_17380).
3) Phosphatidylserine <=> Phosphatidylethanolamine. Phosphatidylserine <=> Phosphatidylethanolamine + CO2 (R02055, EC 4.1.1.65). Catalysed by phosphatidylserine decarboxylase: EBB79_17385.

Arginine biosynthesis, ornithine => arginine (module M00844, complete in this genome):
1) Carbamoyl phosphate + L-Ornithine <=> L-Citrulline. Carbamoyl phosphate + L-Ornithine <=> Orthophosphate + L-Citrulline (R01398, EC 2.1.3.3). Catalysed by ornithine carbamoyltransferase: argF (EBB79_15660).
2) L-Citrulline + L-Aspartate <=> N-(L-Arginino)succinate. ATP + L-Citrulline + L-Aspartate <=> AMP + Diphosphate + N-(L-Arginino)succinate (R01954, EC 6.3.4.5). Catalysed by argininosuccinate synthase: EBB79_20585.
3) N-(L-Arginino)succinate <=> L-Arginine + Fumarate. N-(L-Arginino)succinate <=> Fumarate + L-Arginine (R01086, EC 4.3.2.1). Catalysed by argininosuccinate lyase: argH (EBB79_02130), argH (EBB79_24460).

GDP-Man biosynthesis, Fru-6P => GDP-Man (module M01000, complete in this genome):
1) D-Fructose 6-phosphate <=> D-Mannose 6-phosphate. D-Mannose 6-phosphate <=> D-Fructose 6-phosphate (R00772, EC 5.3.1.8). Catalysed by mannose-1-phosphate guanylyltransferase / mannose-6-phosphate isomerase: EBB79_24530.
2) D-Mannose 6-phosphate <=> D-Mannose 1-phosphate (R01818, EC 5.4.2.8). Catalysed by phosphomannomutase / phosphoglucomutase: EBB79_15720.
3) D-Mannose 1-phosphate <=> GDP-mannose. GTP + D-Mannose 1-phosphate <=> Diphosphate + GDP-mannose (R00885, EC 2.7.7.13). Catalysed by mannose-1-phosphate guanylyltransferase / mannose-6-phosphate isomerase: EBB79_24530.

Cysteine biosynthesis, serine => cysteine (module M00021, complete in this genome):
1) L-Serine <=> O-Acetyl-L-serine. L-Serine + Acetyl-CoA <=> O-Acetyl-L-serine + CoA (R00586, EC 2.3.1.30). Catalysed by serine O-acetyltransferase: EBB79_11215, cysE (EBB79_12140).
2) O-Acetyl-L-serine + Hydrogen sulfide <=> L-Cysteine. O-Acetyl-L-serine + Hydrogen sulfide <=> L-Cysteine + Acetate (R00897, EC 2.5.1.47). Catalysed by cysteine synthase: EBB79_11565, EBB79_12135.

C10-C20 isoprenoid biosynthesis, bacteria (module M00364, complete in this genome):
1) Dimethylallyl diphosphate + Isopentenyl diphosphate <=> Geranyl diphosphate. Dimethylallyl diphosphate + Isopentenyl diphosphate <=> Diphosphate + Geranyl diphosphate (R01658, EC 2.5.1.1). Catalysed by farnesyl diphosphate synthase: EBB79_20120.
2) Geranyl diphosphate + Isopentenyl diphosphate <=> trans,trans-Farnesyl diphosphate. Geranyl diphosphate + Isopentenyl diphosphate <=> Diphosphate + trans,trans-Farnesyl diphosphate (R02003, EC 2.5.1.10). Catalysed by farnesyl diphosphate synthase: EBB79_20120.
3) trans,trans-Farnesyl diphosphate + Isopentenyl diphosphate <=> Geranylgeranyl diphosphate. Reaction R02061. No gene is listed for this step.

Polyamine biosynthesis, arginine => ornithine => putrescine (module M00134, complete in this genome):
1) L-Arginine <=> L-Ornithine. L-Arginine + H2O <=> L-Ornithine + Urea (R00551, EC 3.5.3.1). Catalysed by arginase: rocF (EBB79_11995).
2) L-Ornithine <=> Putrescine. L-Ornithine <=> Putrescine + CO2 (R00670, EC 4.1.1.17). Catalysed by ornithine decarboxylase: EBB79_13495.

Glutathione biosynthesis, glutamate => glutathione (module M00118, complete in this genome):
1) L-Glutamate <=> gamma-L-Glutamyl-L-cysteine. ATP + L-Glutamate + L-Cysteine <=> ADP + Orthophosphate + gamma-L-Glutamyl-L-cysteine (R00894, EC 6.3.2.2). Catalysed by glutamate---cysteine ligase: EBB79_01865.
2) gamma-L-Glutamyl-L-cysteine <=> Glutathione. ATP + gamma-L-Glutamyl-L-cysteine + Glycine <=> ADP + Orthophosphate + Glutathione (R00497, EC 6.3.2.3). Catalysed by glutathione synthase: EBB79_17755.

Phosphate acetyltransferase-acetate kinase pathway, acetyl-CoA => acetate (module M00579, complete in this genome):
1) Acetyl-CoA <=> Acetyl phosphate. Acetyl-CoA + Orthophosphate <=> CoA + Acetyl phosphate (R00230, EC 2.3.1.8). Catalysed by phosphate acetyltransferase: EBB79_18555.
2) Acetyl phosphate <=> Acetate. ATP + Acetate <=> ADP + Acetyl phosphate (R00315, EC 2.7.2.1). Catalysed by acetate kinase: EBB79_18550.

CAM (Crassulacean acid metabolism), light (module M00169, complete in this genome):
1) (S)-Malate <=> Pyruvate + CO2. (S)-Malate + NADP+ <=> Pyruvate + CO2 + NADPH + H+ (R00216, EC 1.1.1.40). Catalysed by malate dehydrogenase (oxaloacetate-decarboxylating)(NADP+): EBB79_07360, EBB79_20620.
2) Pyruvate <=> Phosphoenolpyruvate. ATP + Pyruvate + Orthophosphate <=> AMP + Phosphoenolpyruvate + Diphosphate (R00206, EC 2.7.9.1). Catalysed by pyruvate, orthophosphate dikinase: EBB79_04575.

Proline degradation, proline => glutamate (module M00970, complete in this genome):
1) L-Proline <=> (S)-1-Pyrroline-5-carboxylate. L-Proline + Quinone <=> (S)-1-Pyrroline-5-carboxylate + Hydroquinone (R01253, EC 1.5.5.2). Catalysed by RHH-type transcriptional regulator, proline utilization regulon repressor / proline dehydrogenase / delta 1-pyrroline-5-carboxylate dehydrogenase: putA (EBB79_13455).
2) (S)-1-Pyrroline-5-carboxylate <=> L-Glutamate 5-semialdehyde. L-Glutamate 5-semialdehyde <=> (S)-1-Pyrroline-5-carboxylate + H2O (R03314). Non-enzymatic.
3) L-Glutamate 5-semialdehyde <=> L-Glutamate. L-Glutamate 5-semialdehyde + NADP+ + H2O <=> L-Glutamate + NADPH + H+ (R13148, EC 1.2.1.88). Catalysed by RHH-type transcriptional regulator, proline utilization regulon repressor / proline dehydrogenase / delta 1-pyrroline-5-carboxylate dehydrogenase: putA.

3-Hydroxypropionate bi-cycle (module M00376, partly present):
1) Acetyl-CoA <=> Malonyl-CoA. Reaction R00742 (accC, EBB79_18475, EBB79_00300, accB), as in step 1 of module M00082.
2) Malonyl-CoA <=> 3-Oxopropanoate. Reaction R00740. No gene is listed for this step.
3) 3-Oxopropanoate <=> 3-Hydroxypropanoate. 3-Hydroxypropanoate + NADP+ <=> 3-Oxopropanoate + NADPH + H+ (R09289, EC 1.1.1.-). Catalysed by 3-hydroxypropanoate dehydrogenase: EBB79_16540.
4) 3-Hydroxypropanoate <=> 3-Hydroxypropionyl-CoA. Reaction R09286. No gene is listed for this step.
5) 3-Hydroxypropionyl-CoA <=> Propenoyl-CoA. 3-Hydroxypropionyl-CoA <=> Propenoyl-CoA + H2O (R03045, EC 4.2.1.17). Catalysed by 3-hydroxyacyl-CoA dehydrogenase / enoyl-CoA hydratase / 3-hydroxybutyryl-CoA epimerase: EBB79_07425.
6) Propenoyl-CoA <=> Propanoyl-CoA. Propanoyl-CoA + NADP+ <=> Propenoyl-CoA + NADPH + H+ (R00919, EC 1.3.1.-). Catalysed by acrylyl-CoA reductase (NADPH): EBB79_11590.
7) Propanoyl-CoA <=> (S)-Methylmalonyl-CoA. Reaction R01859 (EBB79_13865, EBB79_13890), as in step 12 of module M00373.
8) (S)-Methylmalonyl-CoA <=> (R)-Methylmalonyl-CoA. Reaction R02765 (mce), as in step 13 of module M00373.
9) (R)-Methylmalonyl-CoA <=> Succinyl-CoA. Reaction R00833 (EBB79_13840), as in step 14 of module M00373.
10) Succinyl-CoA <=> Succinate. Reaction R00406. No gene is listed for this step.
11) Succinate <=> Fumarate. Reaction R02164 (EBB79_02285, EBB79_02295, sdhC, sdhD), as in step 8 of module M00009.
12) Fumarate <=> (S)-Malate. Reaction R01082 (EBB79_23175, EBB79_23180, fumC), as in step 9 of module M00009.
13) (S)-Malate <=> L-Malyl-CoA. Reaction R00406. No gene is listed for this step.
14) L-Malyl-CoA <=> Acetyl-CoA + Glyoxylate. Reaction R00473 (EBB79_18450, EBB79_24155), as in step 10 of module M00373.
15) From the product of step 6: Propanoyl-CoA <=> L-erythro-3-Methylmalyl-CoA. Reaction R00934 (EBB79_18450, EBB79_24155), as in step 9 of module M00373.
16) L-erythro-3-Methylmalyl-CoA <=> 2-Methylfumaryl-CoA. Reaction R05076 (EBB79_02265), as in step 8 of module M00373.
17) 2-Methylfumaryl-CoA <=> 3-Methylfumaryl-CoA. Reaction R09283. No gene is listed for this step.
18) 3-Methylfumaryl-CoA <=> (3S)-Citramalyl-CoA. 3-Methylfumaryl-CoA + H2O <=> (3S)-Citramalyl-CoA (R09282, EC 4.2.1.153). Catalysed by 3-methylfumaryl-CoA hydratase: EBB79_09205.
19) (3S)-Citramalyl-CoA <=> Acetyl-CoA + Pyruvate (R00237, EC 4.1.3.25). Catalysed by malyl-CoA/(S)-citramalyl-CoA lyase: EBB79_18450, EBB79_24155.

Reductive pentose phosphate cycle (Calvin cycle) (module M00165, partly present):
1) CO2 + D-Ribulose 1,5-bisphosphate <=> 3-Phospho-D-glycerate. Reaction R00024. No gene is listed for this step.
2) 3-Phospho-D-glycerate <=> 3-Phospho-D-glyceroyl phosphate. Reaction R01512 (EBB79_12105), as in step 5 of module M00552.
3) 3-Phospho-D-glyceroyl phosphate <=> D-Glyceraldehyde 3-phosphate. Reaction R01061 (gap, EBB79_15960), as in step 4 of module M00552.
4) D-Glyceraldehyde 3-phosphate <=> Glycerone phosphate (R01015, EC 5.3.1.1). Catalysed by triosephosphate isomerase (TIM): EBB79_07020.
5) D-Glyceraldehyde 3-phosphate + Glycerone phosphate <=> D-Fructose 1,6-bisphosphate. D-Fructose 1,6-bisphosphate <=> Glycerone phosphate + D-Glyceraldehyde 3-phosphate (R01068, EC 4.1.2.13). Catalysed by fructose-bisphosphate aldolase, class I: EBB79_15480.
6) D-Fructose 1,6-bisphosphate <=> D-Fructose 6-phosphate. D-Fructose 1,6-bisphosphate + H2O <=> D-Fructose 6-phosphate + Orthophosphate (R00762, EC 3.1.3.11). Catalysed by fructose-1,6-bisphosphatase II / sedoheptulose-1,7-bisphosphatase: glpX (EBB79_05695).
7) D-Fructose 6-phosphate + D-Glyceraldehyde 3-phosphate <=> D-Erythrose 4-phosphate + D-Xylulose 5-phosphate. Reaction R01067 (tkt), as in step 1 of module M00007.
8) D-Erythrose 4-phosphate + Glycerone phosphate <=> Sedoheptulose 1,7-bisphosphate. Sedoheptulose 1,7-bisphosphate <=> Glycerone phosphate + D-Erythrose 4-phosphate (R01829, EC 4.1.2.13). Catalysed by fructose-bisphosphate aldolase, class I: EBB79_15480.
9) From the product of step 7: D-Erythrose 4-phosphate + D-Fructose 6-phosphate <=> Sedoheptulose 7-phosphate + D-Glyceraldehyde 3-phosphate. Reaction R08575 (fsa), as in step 2 of module M00007.
10) From the product of step 8: Sedoheptulose 1,7-bisphosphate <=> Sedoheptulose 7-phosphate. Sedoheptulose 1,7-bisphosphate + H2O <=> Sedoheptulose 7-phosphate + Orthophosphate (R01845, EC 3.1.3.11, 3.1.3.37). Catalysed by fructose-1,6-bisphosphatase II / sedoheptulose-1,7-bisphosphatase: glpX.
11) Sedoheptulose 7-phosphate + D-Glyceraldehyde 3-phosphate <=> D-Ribose 5-phosphate + D-Xylulose 5-phosphate. Reaction R01641 (tkt), as in step 3 of module M00007.
12) D-Ribose 5-phosphate <=> D-Ribulose 5-phosphate. Reaction R01056 (rpiA), as in step 5 of module M00007.
